# RNA polymerase - Flavobacterium psychrophilum V4-24
KEGG pathway fpw03020
Organism: Flavobacterium psychrophilum V4-24 (Prokaryotes > Bacteria > Bacteroidota > Flavobacterium)
Projected from a reference pathway through KEGG orthologs, so not all of it need apply to this organism.
Only part of this genome's gene assignments is listed here.
Class: Genetic Information Processing > Transcription

[Genes]
IA04_06210: DNA-directed RNA polymerase subunit alpha [K03040; EC 2.7.7.6]
rpoB (IA04_05510): DNA-directed RNA polymerase subunit beta [K03043; EC 2.7.7.6]
IA04_05505: DNA-directed RNA polymerase subunit beta' [K03046; EC 2.7.7.6]
